Genome-scale model of Yarrowia lipolytica W29 (yhong075-sketch/iyali26_gem): Glycosylphosphatidylinositol (GPI)-anchor biosynthesis
Organism: Yarrowia lipolytica
7 reactions and 9 genes.

reaction | equation | compartment | EC | gene rule | PMID
GPI-anchor assembly, step 2 | H2O + 6-(N-acetyl-alpha-D-glucosaminyl)-1-phosphatidyl-1D-myo-inositol <=> H+_p+1 + 6-(alpha-D-glucosaminyl)-1-phosphatidyl-1D-myo-inositol + acetate | endoplasmic reticulum | 3.5.1.89 | YALI1_E25932g | -
acylation of GPI inositol at 2 position, GPI-anchor assembly, step 3 | 6-(alpha-D-glucosaminyl)-1-phosphatidyl-1D-myo-inositol + palmitoyl-CoA <=> 6-(alpha-D-glucosaminyl)-O-acyl-1-phosphatidyl-1D-myo-inositol + CoA | endoplasmic reticulum | 2.3.-.- | COBRAProtein101 | -
GPI-anchor assembly, step 5 | 6-(alpha-D-glucosaminyl)-O-acyl-1-phosphatidyl-1D-myo-inositol + dolichyl D-mannosyl phosphate <=> dolichyl phosphate + 6-O-[alpha-D-mannosyl-(1-4)-alpha-D-glucosaminyl]-O-acyl-1-phosphatidyl-1D-myo-inositol | endoplasmic reticulum | - | COBRAProtein399 and COBRAProtein400 | -
GPI-anchor assembly, step 7 | dolichyl D-mannosyl phosphate + 6-O-{2-O-[(2-aminoethyl)phosphoryl]-alpha-D-mannosyl-(1-4)-alpha-D-glucosaminyl}-O-acyl-1-phosphatidyl-1D-myo-inositol <=> dolichyl phosphate + 6-O-{alpha-D-mannosyl-(1-6)-2-O-[(2-aminoethyl)phosphoryl]-alpha-D-mannosyl-(1-4)-alpha-D-glucosaminyl}-O-acyl-1-phosphatidyl-1D-myo-inositol | endoplasmic reticulum | 2.4.1.- | COBRAProtein402 | -
GPI-anchor assembly, step 8 | dolichyl D-mannosyl phosphate + 6-O-{alpha-D-mannosyl-(1-6)-2-O-[(2-aminoethyl)phosphoryl]-alpha-D-mannosyl-(1-4)-alpha-D-glucosaminyl}-O-acyl-1-phosphatidyl-1D-myo-inositol <=> 6-O-{alpha-D-mannosyl-(1-2)-alpha-D-mannosyl-(1-6)-2-O-[(2-aminoethyl)phosphoryl]-alpha-D-mannosyl-(1-4)-alpha-D-glucosaminyl}-O-acyl-1-phosphatidyl-1D-myo-inositol | endoplasmic reticulum | 2.4.1.- | COBRAProtein403 | -
GPI-anchor assembly, step 9 | phosphatidylethanolamine + 6-O-{alpha-D-mannosyl-(1-2)-alpha-D-mannosyl-(1-6)-2-O-[(2-aminoethyl)phosphoryl]-alpha-D-mannosyl-(1-4)-alpha-D-glucosaminyl}-O-acyl-1-phosphatidyl-1D-myo-inositol <=> 6-[6-(2-aminoethylphosphoryl)-alpha-mannosyl-(1-6)-2-(2-aminoethylphosphoryl)-alpha-mannosyl-(1-6)-alpha-2-(2-aminoethylphosphoryl)mannosyl-(1-4)-alpha-glucosaminyl]-O-acyl-1-phosphatidyl-1D-myo-inositol + diglyceride | endoplasmic reticulum | - | COBRAProtein404 or COBRAProtein405 | -
GPI-anchor assembly, step 6 | 6-O-[alpha-D-mannosyl-(1-4)-alpha-D-glucosaminyl]-O-acyl-1-phosphatidyl-1D-myo-inositol + phosphatidylethanolamine <=> 6-O-{2-O-[(2-aminoethyl)phosphoryl]-alpha-D-mannosyl-(1-4)-alpha-D-glucosaminyl}-O-acyl-1-phosphatidyl-1D-myo-inositol | endoplasmic reticulum | 2.-.-.- | COBRAProtein401 | -

Genes: COBRAProtein101, YALI1_E25932g, COBRAProtein399, COBRAProtein400, COBRAProtein401, COBRAProtein402, COBRAProtein403, COBRAProtein404, COBRAProtein405